One subsystem of AGORA2 Bacillus cereus BAG1X1 1, a genome-scale metabolic model of Bacillus cereus BAG1X1 1, version 2.01: 3 reactions and 2 genes.

1. S-Adenosyl-L-methionine: Avermectin B2b aglycone methyltransferase
   Avermectin B2b aglycone + S-Adenosyl-L-methionine <-> S-Adenosyl-L-homocysteine + Avermectin A2b aglycone + H+  (cytosol)
   Genes: ICC_RS21400 or WP_016082457.1

2. S-Adenosyl-L-methionine: Avermectin B1a aglycone methyltransferase
   Avermectin B1a aglycone + S-Adenosyl-L-methionine <-> S-Adenosyl-L-homocysteine + Avermectin A1a aglycone + H+  (cytosol)
   Genes: WP_016082457.1 or ICC_RS21400

3. S-Adenosyl-L-methionine:  Avermectin B1b aglycone methyltransferase
   Avermectin B1b aglycone + S-Adenosyl-L-methionine <-> S-Adenosyl-L-homocysteine + Avermectin A1b aglycone + H+  (cytosol)
   Genes: ICC_RS21400 or WP_016082457.1

Genes: ICC_RS21400, WP_016082457.1

Subsystem: Biosynthesis of 12-, 14- and 16-membered macrolides